Carnitine shuttle (endoplasmic reticular) in Homo sapiens
Subsystem of humanGEM (SysBioChalmers/EnzymeConstrained_humanModels), a genome-scale metabolic model of Homo sapiens. It holds 131 reactions and 7 genes.

1. HMR_2780, EC 2.3.1.7
   CoA + O-acetylcarnitine <=> acetyl-CoA + L-carnitine  (endoplasmic reticulum)
   Genes: CRAT
   Evidence: PMID 14598172, 2351134, 6361812, 8132483

2. HMR_2778
   L-carnitine [cytosol] + O-acetylcarnitine [endoplasmic reticulum] <=> L-carnitine [endoplasmic reticulum] + O-acetylcarnitine [cytosol]
   Genes: SLC22A5
   Evidence: PMID 14598172, 18406340, 6361812, 8132483, 1735445, 1988962, 2351134, 2355017, 7892212

3. HMR_2783
   L-carnitine [cytosol] + malonyl-carnitin [endoplasmic reticulum] <=> L-carnitine [endoplasmic reticulum] + malonyl-carnitin [cytosol]
   Genes: SLC25A20 or SLC25A29
   Evidence: PMID 14598172, 18406340, 6361812, 8132483, 1735445, 1988962, 2351134, 2355017, 7892212

4. HMR_2785, EC 2.3.1.7
   CoA + malonyl-carnitin <=> L-carnitine + malonyl-CoA  (endoplasmic reticulum)
   Genes: CRAT
   Evidence: PMID 1735445, 1988962, 2355017, 6361812, 7892212

5. HMR_2787
   dodecanoylcarnitine [endoplasmic reticulum] + L-carnitine [cytosol] <=> dodecanoylcarnitine [cytosol] + L-carnitine [endoplasmic reticulum]
   Genes: SLC22A5

6. HMR_2788, EC 2.3.1.7
   CoA + dodecanoylcarnitine <=> lauroyl-CoA + L-carnitine  (endoplasmic reticulum)
   Genes: CRAT

7. HMR_2789
   L-carnitine [cytosol] + tridecanoylcarnitine [endoplasmic reticulum] <=> L-carnitine [endoplasmic reticulum] + tridecanoylcarnitine [cytosol]
   Genes: SLC22A5

8. HMR_2790, EC 2.3.1.7
   CoA + tridecanoylcarnitine <=> L-carnitine + tridecanoyl-CoA  (endoplasmic reticulum)
   Genes: CRAT

9. HMR_2791
   L-carnitine [cytosol] + tetradecanoylcarnitine [endoplasmic reticulum] <=> L-carnitine [endoplasmic reticulum] + tetradecanoylcarnitine [cytosol]
   Genes: SLC22A5

10. HMR_2792, EC 2.3.1.7
   CoA + tetradecanoylcarnitine <=> L-carnitine + myristoyl-CoA  (endoplasmic reticulum)
   Genes: CRAT

11. HMR_2793
   L-carnitine [cytosol] + tetradecenoylcarnitine(5) [endoplasmic reticulum] <=> L-carnitine [endoplasmic reticulum] + tetradecenoylcarnitine(5) [cytosol]
   Genes: SLC22A5

12. HMR_2794, EC 2.3.1.7
   (9E)-tetradecenoyl-CoA + L-carnitine <=> CoA + tetradecenoylcarnitine(5)  (endoplasmic reticulum)
   Genes: CRAT

13. HMR_2795
   L-carnitine [cytosol] + tetradecenoylcarnitine(7) [endoplasmic reticulum] <=> L-carnitine [endoplasmic reticulum] + tetradecenoylcarnitine(7) [cytosol]
   Genes: SLC22A5

14. HMR_2796, EC 2.3.1.7
   (7Z)-tetradecenoyl-CoA + L-carnitine <=> CoA + tetradecenoylcarnitine(7)  (endoplasmic reticulum)
   Genes: CRAT

15. HMR_2797
   L-carnitine [cytosol] + tetradecenoylcarnitine(9) [endoplasmic reticulum] <=> L-carnitine [endoplasmic reticulum] + tetradecenoylcarnitine(9) [cytosol]
   Genes: SLC22A5

16. HMR_2798, EC 2.3.1.7
   5-tetradecenoyl-CoA + L-carnitine <=> CoA + tetradecenoylcarnitine(9)  (endoplasmic reticulum)
   Genes: CRAT

17. HMR_2799
   L-carnitine [cytosol] + pentadecanoylcarnitine [endoplasmic reticulum] <=> L-carnitine [endoplasmic reticulum] + pentadecanoylcarnitine [cytosol]
   Genes: SLC22A5

18. HMR_2800, EC 2.3.1.7
   CoA + pentadecanoylcarnitine <=> L-carnitine + pentadecanoyl-CoA  (endoplasmic reticulum)
   Genes: CRAT

19. HMR_2801
   L-carnitine [cytosol] + L-palmitoylcarnitine [endoplasmic reticulum] <=> L-carnitine [endoplasmic reticulum] + L-palmitoylcarnitine [cytosol]
   Genes: SLC22A5
   Evidence: PMID 14598172, 18406340, 6361812, 8132483, 1735445, 1988962, 2351134, 2355017, 7892212, 9399886

20. HMR_2803, EC 2.3.1.7
   CoA + L-palmitoylcarnitine <=> L-carnitine + palmitoyl-CoA  (endoplasmic reticulum)
   Genes: CRAT
   Evidence: PMID 1735445, 1988962, 2355017, 6361812, 7892212, 7711730

21. HMR_2805
   hexadecenoylcarnitine(9) [endoplasmic reticulum] + L-carnitine [cytosol] <=> hexadecenoylcarnitine(9) [cytosol] + L-carnitine [endoplasmic reticulum]
   Genes: SLC22A5

22. HMR_2806, EC 2.3.1.7
   7-hexadecenoyl-CoA + L-carnitine <=> CoA + hexadecenoylcarnitine(9)  (endoplasmic reticulum)
   Genes: CRAT

23. HMR_2807
   L-carnitine [cytosol] + palmitoleoyl-carnitine [endoplasmic reticulum] <=> L-carnitine [endoplasmic reticulum] + palmitoleoyl-carnitine [cytosol]
   Genes: SLC22A5
   Evidence: PMID 14598172, 18406340, 6361812, 8132483, 1735445, 1988962, 2351134, 2355017, 7892212

24. HMR_2809, EC 2.3.1.7
   CoA + palmitoleoyl-carnitine <=> L-carnitine + palmitoleoyl-CoA  (endoplasmic reticulum)
   Genes: CRAT
   Evidence: PMID 1735445, 1988962, 2355017, 6361812, 7892212

25. HMR_2811
   heptadecanoylcarnitine [endoplasmic reticulum] + L-carnitine [cytosol] <=> heptadecanoylcarnitine [cytosol] + L-carnitine [endoplasmic reticulum]
   Genes: SLC22A5

26. HMR_2812, EC 2.3.1.7
   CoA + heptadecanoylcarnitine <=> heptadecanoyl-CoA + L-carnitine  (endoplasmic reticulum)
   Genes: CRAT

27. HMR_2813
   heptadecenoylcarnitine(7) [endoplasmic reticulum] + L-carnitine [cytosol] <=> heptadecenoylcarnitine(7) [cytosol] + L-carnitine [endoplasmic reticulum]
   Genes: SLC22A5

28. HMR_2814, EC 2.3.1.7
   (10Z)-heptadecenoyl-CoA + L-carnitine <=> CoA + heptadecenoylcarnitine(7)  (endoplasmic reticulum)
   Genes: CRAT

29. HMR_2815
   heptadecenoylcarnitine(8) [endoplasmic reticulum] + L-carnitine [cytosol] <=> heptadecenoylcarnitine(8) [cytosol] + L-carnitine [endoplasmic reticulum]
   Genes: SLC22A5

30. HMR_2816, EC 2.3.1.7
   9-heptadecenoyl-CoA + L-carnitine <=> CoA + heptadecenoylcarnitine(8)  (endoplasmic reticulum)
   Genes: CRAT

31. HMR 2817
   L-carnitine [cytosol] + stearoylcarnitine [endoplasmic reticulum] <=> L-carnitine [endoplasmic reticulum] + stearoylcarnitine [cytosol]
   Genes: SLC22A5

32. Carnitine O-Acetyltransferase, EC 2.3.1.7
   CoA + stearoylcarnitine <=> L-carnitine + stearoyl-CoA  (endoplasmic reticulum)
   Genes: CRAT

33. HMR 2821
   L-carnitine [cytosol] + octadecenoylcarnitine(5) [endoplasmic reticulum] <=> L-carnitine [endoplasmic reticulum] + octadecenoylcarnitine(5) [cytosol]
   Genes: SLC22A5

34. HMR_2822, EC 2.3.1.7
   (13Z)-octadecenoyl-CoA + L-carnitine <=> CoA + octadecenoylcarnitine(5)  (endoplasmic reticulum)
   Genes: CRAT

35. HMR_2823
   L-carnitine [cytosol] + octadecenoylcarnitine(7) [endoplasmic reticulum] <=> L-carnitine [endoplasmic reticulum] + octadecenoylcarnitine(7) [cytosol]
   Genes: SLC22A5

36. HMR_2824, EC 2.3.1.7
   CoA + octadecenoylcarnitine(7) <=> cis-vaccenoyl-CoA + L-carnitine  (endoplasmic reticulum)
   Genes: CRAT

37. HMR_2825
   L-carnitine [endoplasmic reticulum] + L-oleoylcarnitine [cytosol] => L-carnitine [cytosol] + L-oleoylcarnitine [endoplasmic reticulum]
   Genes: SLC22A5
   Evidence: PMID 14598172, 18406340, 6361812, 8132483, 1735445, 1988962, 2351134, 2355017, 7892212

38. HMR_2831
   L-carnitine [cytosol] + octadecenoylcarnitine(11) [endoplasmic reticulum] <=> L-carnitine [endoplasmic reticulum] + octadecenoylcarnitine(11) [cytosol]
   Genes: SLC22A5

39. Carnitine O-Acetyltransferase, EC 2.3.1.7
   CoA + L-oleoylcarnitine <=> L-carnitine + oleoyl-CoA  (endoplasmic reticulum)
   Genes: CRAT
   Evidence: PMID 1735445, 1988962, 2355017, 6361812, 7892212

40. HMR_2829
   (9E)-octadecenoylcarnitine [cytosol] + L-carnitine [endoplasmic reticulum] => (9E)-octadecenoylcarnitine [endoplasmic reticulum] + L-carnitine [cytosol]
   Genes: SLC22A5

41. HMR_2830, EC 2.3.1.7
   (9E)-octadecenoylcarnitine + CoA => (9E)-octadecenoyl-CoA + L-carnitine  (endoplasmic reticulum)
   Genes: CRAT

42. HMR_2832, EC 2.3.1.7
   (7Z)-octadecenoyl-CoA + L-carnitine <=> CoA + octadecenoylcarnitine(11)  (endoplasmic reticulum)
   Genes: CRAT

43. HMR_2833
   (6Z,9Z)-octadecadienoylcarnitine [cytosol] + L-carnitine [endoplasmic reticulum] => (6Z,9Z)-octadecadienoylcarnitine [endoplasmic reticulum] + L-carnitine [cytosol]
   Genes: SLC22A5

44. HMR_2834, EC 2.3.1.7
   (6Z,9Z)-octadecadienoylcarnitine + CoA => (6Z,9Z)-octadecadienoyl-CoA + L-carnitine  (endoplasmic reticulum)
   Genes: CRAT

45. HMR_2835
   L-carnitine [cytosol] + nonadecanoylcarnitine [endoplasmic reticulum] <=> L-carnitine [endoplasmic reticulum] + nonadecanoylcarnitine [cytosol]
   Genes: SLC22A5

46. HMR_2836, EC 2.3.1.7
   CoA + nonadecanoylcarnitine <=> L-carnitine + nonadecanoyl-CoA  (endoplasmic reticulum)
   Genes: CRAT

47. HMR_2837
   eicosanoylcarnitine [endoplasmic reticulum] + L-carnitine [cytosol] <=> eicosanoylcarnitine [cytosol] + L-carnitine [endoplasmic reticulum]
   Genes: SLC22A5

48. HMR_2838, EC 2.3.1.7
   CoA + eicosanoylcarnitine <=> eicosanoyl-CoA + L-carnitine  (endoplasmic reticulum)
   Genes: CRAT

49. HMR_2839
   eicosenoylcarnitine(9) [endoplasmic reticulum] + L-carnitine [cytosol] <=> eicosenoylcarnitine(9) [cytosol] + L-carnitine [endoplasmic reticulum]
   Genes: SLC22A5

50. HMR_2840, EC 2.3.1.7
   (11Z)-eicosenoyl-CoA + L-carnitine <=> CoA + eicosenoylcarnitine(9)  (endoplasmic reticulum)
   Genes: CRAT

51. HMR_2841
   eicosenoylcarnitine(11) [endoplasmic reticulum] + L-carnitine [cytosol] <=> eicosenoylcarnitine(11) [cytosol] + L-carnitine [endoplasmic reticulum]
   Genes: SLC22A5

52. HMR_2842, EC 2.3.1.7
   9-eicosenoyl-CoA + L-carnitine <=> CoA + eicosenoylcarnitine(11)  (endoplasmic reticulum)
   Genes: CRAT

53. HMR_2843
   eicosenoylcarnitine(7) [endoplasmic reticulum] + L-carnitine [cytosol] <=> eicosenoylcarnitine(7) [cytosol] + L-carnitine [endoplasmic reticulum]
   Genes: SLC22A5

54. HMR_2844, EC 2.3.1.7
   (13Z)-eicosenoyl-CoA + L-carnitine <=> CoA + eicosenoylcarnitine(7)  (endoplasmic reticulum)
   Genes: CRAT

55. HMR_2845
   (8Z,11Z)-eicosadienoylcarnitine [cytosol] + L-carnitine [endoplasmic reticulum] <=> (8Z,11Z)-eicosadienoylcarnitine [endoplasmic reticulum] + L-carnitine [cytosol]
   Genes: SLC22A5

56. HMR_2846, EC 2.3.1.7
   (8Z,11Z)-eicosadienoyl-CoA + L-carnitine <=> (8Z,11Z)-eicosadienoylcarnitine + CoA  (endoplasmic reticulum)
   Genes: CRAT

57. HMR_2847
   (5Z,8Z,11Z)-eicosatrienoylcarnitine [cytosol] + L-carnitine [endoplasmic reticulum] <=> (5Z,8Z,11Z)-eicosatrienoylcarnitine [endoplasmic reticulum] + L-carnitine [cytosol]
   Genes: SLC22A5

58. HMR_2848, EC 2.3.1.7
   (5Z,8Z,11Z)-eicosatrienoyl-CoA + L-carnitine <=> (5Z,8Z,11Z)-eicosatrienoylcarnitine + CoA  (endoplasmic reticulum)
   Genes: CRAT

59. HMR_2849
   heneicosanoylcarnitine [endoplasmic reticulum] + L-carnitine [cytosol] <=> heneicosanoylcarnitine [cytosol] + L-carnitine [endoplasmic reticulum]
   Genes: SLC22A5

60. HMR_2850, EC 2.3.1.7
   CoA + heneicosanoylcarnitine <=> heneicosanoyl-CoA + L-carnitine  (endoplasmic reticulum)
   Genes: CRAT

61. HMR 2851
   docosanoylcarnitine [endoplasmic reticulum] + L-carnitine [cytosol] <=> docosanoylcarnitine [cytosol] + L-carnitine [endoplasmic reticulum]
   Genes: SLC22A5

62. Carnitine O-Acetyltransferase, EC 2.3.1.7
   CoA + docosanoylcarnitine <=> docosanoyl-CoA + L-carnitine  (endoplasmic reticulum)
   Genes: CRAT

63. HMR_2853
   docosenoylcarnitine [endoplasmic reticulum] + L-carnitine [cytosol] <=> docosenoylcarnitine [cytosol] + L-carnitine [endoplasmic reticulum]
   Genes: SLC22A5

64. HMR_2854, EC 2.3.1.7
   (13Z)-docosenoyl-CoA + L-carnitine <=> CoA + docosenoylcarnitine  (endoplasmic reticulum)
   Genes: CRAT

65. HMR_2855
   docosenoylcarnitine(11) [endoplasmic reticulum] + L-carnitine [cytosol] <=> docosenoylcarnitine(11) [cytosol] + L-carnitine [endoplasmic reticulum]
   Genes: SLC22A5

66. HMR_2856, EC 2.3.1.7
   (11Z)-docosenoyl-CoA + L-carnitine <=> CoA + docosenoylcarnitine(11)  (endoplasmic reticulum)
   Genes: CRAT

67. HMR 2857
   L-carnitine [cytosol] + octadecatrienoylcarnitine [endoplasmic reticulum] <=> L-carnitine [endoplasmic reticulum] + octadecatrienoylcarnitine [cytosol]
   Genes: SLC22A5

68. Carnitine O-Acetyltransferase, EC 2.3.1.7
   CoA + octadecatrienoylcarnitine <=> L-carnitine + linolenoyl-CoA  (endoplasmic reticulum)
   Genes: CRAT

69. HMR 2861
   (6Z,9Z,12Z,15Z)-octadecatetraenoylcarnitine [cytosol] + L-carnitine [endoplasmic reticulum] <=> (6Z,9Z,12Z,15Z)-octadecatetraenoylcarnitine [endoplasmic reticulum] + L-carnitine [cytosol]
   Genes: SLC22A5

70. Carnitine O-Acetyltransferase, EC 2.3.1.7
   (6Z,9Z,12Z,15Z)-octadecatetraenoyl-CoA + L-carnitine <=> (6Z,9Z,12Z,15Z)-octadecatetraenoylcarnitine + CoA  (endoplasmic reticulum)
   Genes: CRAT

71. HMR_2863
   (8Z,11Z,14Z,17Z)-eicosatetraenoylcarnitine [cytosol] + L-carnitine [endoplasmic reticulum] <=> (8Z,11Z,14Z,17Z)-eicosatetraenoylcarnitine [endoplasmic reticulum] + L-carnitine [cytosol]
   Genes: SLC22A5

72. HMR_2864, EC 2.3.1.7
   (8Z,11Z,14Z,17Z)-eicosatetraenoyl-CoA + L-carnitine <=> (8Z,11Z,14Z,17Z)-eicosatetraenoylcarnitine + CoA  (endoplasmic reticulum)
   Genes: CRAT

73. HMR 2865
   (5Z,8Z,11Z,14Z,17Z)-eicosapentaenoylcarnitine [cytosol] + L-carnitine [endoplasmic reticulum] <=> (5Z,8Z,11Z,14Z,17Z)-eicosapentaenoylcarnitine [endoplasmic reticulum] + L-carnitine [cytosol]
   Genes: SLC22A5

74. Carnitine O-Acetyltransferase, EC 2.3.1.7
   (5Z,8Z,11Z,14Z,17Z)-eicosapentaenoyl-CoA + L-carnitine <=> (5Z,8Z,11Z,14Z,17Z)-eicosapentaenoylcarnitine + CoA  (endoplasmic reticulum)
   Genes: CRAT

75. HMR_2867
   (7Z,10Z,13Z,16Z,19Z)-docosapentaenoylcarnitine [cytosol] + L-carnitine [endoplasmic reticulum] <=> (7Z,10Z,13Z,16Z,19Z)-docosapentaenoylcarnitine [endoplasmic reticulum] + L-carnitine [cytosol]
   Genes: SLC22A5

76. HMR_2868, EC 2.3.1.7
   (7Z,10Z,13Z,16Z,19Z)-docosapentaenoyl-CoA + L-carnitine <=> (7Z,10Z,13Z,16Z,19Z)-docosapentaenoylcarnitine + CoA  (endoplasmic reticulum)
   Genes: CRAT

77. HMR_2869
   docosahexaenoylcarnitine [endoplasmic reticulum] + L-carnitine [cytosol] <=> docosahexaenoylcarnitine [cytosol] + L-carnitine [endoplasmic reticulum]
   Genes: SLC22A5

78. HMR_2870, EC 2.3.1.7
   (4Z,7Z,10Z,13Z,16Z,19Z)-docosahexaenoyl-CoA + L-carnitine <=> CoA + docosahexaenoylcarnitine  (endoplasmic reticulum)
   Genes: CRAT

79. HMR_2871
   (11Z,14Z,17Z)-eicosatrienoylcarnitine [cytosol] + L-carnitine [endoplasmic reticulum] <=> (11Z,14Z,17Z)-eicosatrienoylcarnitine [endoplasmic reticulum] + L-carnitine [cytosol]
   Genes: SLC22A5

80. HMR_2872, EC 2.3.1.7
   (11Z,14Z,17Z)-eicosatrienoyl-CoA + L-carnitine <=> (11Z,14Z,17Z)-eicosatrienoylcarnitine + CoA  (endoplasmic reticulum)
   Genes: CRAT

81. HMR_2873
   13,16,19-docosatrienoylcarnitine [cytosol] + L-carnitine [endoplasmic reticulum] <=> 13,16,19-docosatrienoylcarnitine [endoplasmic reticulum] + L-carnitine [cytosol]
   Genes: SLC22A5

82. HMR_2874, EC 2.3.1.7
   13,16,19-docosatrienoyl-CoA + L-carnitine <=> 13,16,19-docosatrienoylcarnitine + CoA  (endoplasmic reticulum)
   Genes: CRAT

83. HMR_2875
   10,13,16,19-docosatetraenoylcarnitine [cytosol] + L-carnitine [endoplasmic reticulum] <=> 10,13,16,19-docosatetraenoylcarnitine [endoplasmic reticulum] + L-carnitine [cytosol]
   Genes: SLC22A5

84. HMR_2876, EC 2.3.1.7
   10,13,16,19-docosatetraenoyl-CoA + L-carnitine <=> 10,13,16,19-docosatetraenoylcarnitine + CoA  (endoplasmic reticulum)
   Genes: CRAT

85. HMR_2878
   12,15,18,21-tetracosatetraenoylcarnitine [cytosol] + L-carnitine [endoplasmic reticulum] <=> 12,15,18,21-tetracosatetraenoylcarnitine [endoplasmic reticulum] + L-carnitine [cytosol]
   Genes: SLC22A5

86. HMR_2879, EC 2.3.1.7
   12,15,18,21-tetracosatetraenoyl-CoA + L-carnitine <=> 12,15,18,21-tetracosatetraenoylcarnitine + CoA  (endoplasmic reticulum)
   Genes: CRAT

87. HMR_2880
   L-carnitine [cytosol] + linoleic-carnitine [endoplasmic reticulum] <=> L-carnitine [endoplasmic reticulum] + linoleic-carnitine [cytosol]
   Genes: SLC22A5

88. HMR_2882, EC 2.3.1.7
   CoA + linoleic-carnitine <=> L-carnitine + linoleoyl-CoA  (endoplasmic reticulum)
   Genes: CRAT

89. HMR 2884
   gamma-linolenoylcarnitine [endoplasmic reticulum] + L-carnitine [cytosol] <=> gamma-linolenoylcarnitine [cytosol] + L-carnitine [endoplasmic reticulum]
   Genes: SLC22A5

90. Carnitine O-Acetyltransferase, EC 2.3.1.7
   CoA + gamma-linolenoylcarnitine <=> gamma-linolenoyl-CoA + L-carnitine  (endoplasmic reticulum)
   Genes: CRAT

91. HMR 2888
   eicosatrienoylcarnitine [endoplasmic reticulum] + L-carnitine [cytosol] <=> eicosatrienoylcarnitine [cytosol] + L-carnitine [endoplasmic reticulum]
   Genes: SLC22A5

92. Carnitine O-Acetyltransferase, EC 2.3.1.7
   CoA + eicosatrienoylcarnitine <=> dihomo-gamma-linolenoyl-CoA + L-carnitine  (endoplasmic reticulum)
   Genes: CRAT

93. HMR_2892
   arachidonyl-carnitine [endoplasmic reticulum] + L-carnitine [cytosol] <=> arachidonyl-carnitine [cytosol] + L-carnitine [endoplasmic reticulum]
   Genes: SLC22A5

94. HMR_2894, EC 2.3.1.7
   arachidonyl-carnitine + CoA <=> arachidonyl-CoA + L-carnitine  (endoplasmic reticulum)
   Genes: CRAT

95. HMR_2896
   L-carnitine [cytosol] + ocosatetraenoylcarnitine [endoplasmic reticulum] <=> L-carnitine [endoplasmic reticulum] + ocosatetraenoylcarnitine [cytosol]
   Genes: SLC22A5

96. HMR_2897, EC 2.3.1.7
   (7Z,10Z,13Z,16Z)-docosatetraenoyl-CoA + L-carnitine <=> CoA + ocosatetraenoylcarnitine  (endoplasmic reticulum)
   Genes: CRAT

97. HMR_2898
   (4Z,7Z,10Z,13Z,16Z)-docosapentaenoylcarnitine [cytosol] + L-carnitine [endoplasmic reticulum] <=> (4Z,7Z,10Z,13Z,16Z)-docosapentaenoylcarnitine [endoplasmic reticulum] + L-carnitine [cytosol]
   Genes: SLC22A5

98. HMR_2899, EC 2.3.1.7
   (4Z,7Z,10Z,13Z,16Z)-docosapentaenoyl-CoA + L-carnitine <=> (4Z,7Z,10Z,13Z,16Z)-docosapentaenoylcarnitine + CoA  (endoplasmic reticulum)
   Genes: CRAT

99. HMR_2900
   eicosadienoylcarnitine [endoplasmic reticulum] + L-carnitine [cytosol] <=> eicosadienoylcarnitine [cytosol] + L-carnitine [endoplasmic reticulum]
   Genes: SLC22A5

100. HMR_2901, EC 2.3.1.7
   (11Z,14Z)-eicosadienoyl-CoA + L-carnitine <=> CoA + eicosadienoylcarnitine  (endoplasmic reticulum)
   Genes: CRAT

101. HMR_2902
   (13Z,16Z)-docosadienoylcarnitine [cytosol] + L-carnitine [endoplasmic reticulum] <=> (13Z,16Z)-docosadienoylcarnitine [endoplasmic reticulum] + L-carnitine [cytosol]
   Genes: SLC22A5

102. HMR_2903, EC 2.3.1.7
   (13Z,16Z)-docosadienoyl-CoA + L-carnitine <=> (13Z,16Z)-docosadienoylcarnitine + CoA + H+  (endoplasmic reticulum)
   Genes: CRAT

103. HMR_2904
   10,13,16-docosatrienoylcarnitine [cytosol] + L-carnitine [endoplasmic reticulum] <=> 10,13,16-docosatrienoylcarnitine [endoplasmic reticulum] + L-carnitine [cytosol]
   Genes: SLC22A5

104. HMR_2905, EC 2.3.1.7
   10,13,16-docosatrienoyl-CoA + L-carnitine <=> 10,13,16-docosatrienoylcarnitine + CoA  (endoplasmic reticulum)
   Genes: CRAT

105. HMR_2906, EC 2.3.1.21
   CoA + tricosanoylcarnitine <=> L-carnitine + tricosanoyl-CoA  (cytosol)
   Genes: CPT1A or CPT1C or CPT1B

106. HMR_2907
   L-carnitine [cytosol] + tricosanoylcarnitine [endoplasmic reticulum] <=> L-carnitine [endoplasmic reticulum] + tricosanoylcarnitine [cytosol]
   Genes: SLC22A5

107. HMR_2908, EC 2.3.1.7
   CoA + tricosanoylcarnitine <=> L-carnitine + tricosanoyl-CoA  (endoplasmic reticulum)
   Genes: CRAT

108. HMR_2910
   L-carnitine [cytosol] + tetracosanoylcarnitine [endoplasmic reticulum] <=> L-carnitine [endoplasmic reticulum] + tetracosanoylcarnitine [cytosol]
   Genes: SLC22A5

109. HMR_2911, EC 2.3.1.7
   CoA + tetracosanoylcarnitine <=> L-carnitine + tetracosanoyl-CoA  (endoplasmic reticulum)
   Genes: CRAT

110. HMR_2913
   (15Z)-tetracosenoylcarnitine [cytosol] + L-carnitine [endoplasmic reticulum] <=> (15Z)-tetracosenoylcarnitine [endoplasmic reticulum] + L-carnitine [cytosol]
   Genes: SLC22A5

111. HMR_2914, EC 2.3.1.7
   (15Z)-tetracosenoyl-CoA + L-carnitine <=> (15Z)-tetracosenoylcarnitine + CoA  (endoplasmic reticulum)
   Genes: CRAT

112. HMR_2909, EC 2.3.1.21
   CoA + tetracosanoylcarnitine <=> L-carnitine + tetracosanoyl-CoA  (cytosol)
   Genes: CPT1A or CPT1C or CPT1B

113. HMR_2912, EC 2.3.1.21
   (15Z)-tetracosenoyl-CoA + L-carnitine <=> (15Z)-tetracosenoylcarnitine + CoA  (cytosol)
   Genes: CPT1A or CPT1C or CPT1B

114. HMR_2915, EC 2.3.1.21
   CoA + hexacosanoylcarnitine <=> hexacosanoyl-CoA + L-carnitine  (cytosol)
   Genes: CPT1A or CPT1C or CPT1B

115. HMR_2916
   hexacosanoylcarnitine [endoplasmic reticulum] + L-carnitine [cytosol] <=> hexacosanoylcarnitine [cytosol] + L-carnitine [endoplasmic reticulum]
   Genes: SLC22A5

116. HMR_2917, EC 2.3.1.7
   CoA + hexacosanoylcarnitine <=> hexacosanoyl-CoA + L-carnitine  (endoplasmic reticulum)
   Genes: CRAT

117. HMR_2919
   hexacosenoylcarnitine [endoplasmic reticulum] + L-carnitine [cytosol] <=> hexacosenoylcarnitine [cytosol] + L-carnitine [endoplasmic reticulum]
   Genes: SLC22A5

118. HMR_2918, EC 2.3.1.21
   CoA + hexacosenoylcarnitine <=> hexacosenoyl-CoA + L-carnitine  (cytosol)
   Genes: CPT1A or CPT1C or CPT1B

119. HMR_2921, EC 2.3.1.21
   (9Z,12Z,15Z,18Z,21Z)-tetracosapentaenoyl-CoA + L-carnitine <=> (9Z,12Z,15Z,18Z,21Z)-tetracosapentaenoylcarnitine + CoA  (cytosol)
   Genes: CPT1A or CPT1C or CPT1B

120. HMR_2922
   (9Z,12Z,15Z,18Z,21Z)-tetracosapentaenoylcarnitine [cytosol] + L-carnitine [endoplasmic reticulum] <=> (9Z,12Z,15Z,18Z,21Z)-tetracosapentaenoylcarnitine [endoplasmic reticulum] + L-carnitine [cytosol]
   Genes: SLC22A5

121. HMR_2923, EC 2.3.1.7
   (9Z,12Z,15Z,18Z,21Z)-tetracosapentaenoyl-CoA + L-carnitine <=> (9Z,12Z,15Z,18Z,21Z)-tetracosapentaenoylcarnitine + CoA  (endoplasmic reticulum)
   Genes: CRAT

122. HMR_2924, EC 2.3.1.21
   (9Z,12Z,15Z,18Z)-tetracosatetraenoyl-CoA + L-carnitine <=> (9Z,12Z,15Z,18Z)-tetracosatetraenoylcarnitine + CoA  (cytosol)
   Genes: CPT1A or CPT1C or CPT1B

123. HMR_2925
   (9Z,12Z,15Z,18Z)-tetracosatetraenoylcarnitine [cytosol] + L-carnitine [endoplasmic reticulum] <=> (9Z,12Z,15Z,18Z)-tetracosatetraenoylcarnitine [endoplasmic reticulum] + L-carnitine [cytosol]
   Genes: SLC22A5

124. HMR_2926, EC 2.3.1.7
   (9Z,12Z,15Z,18Z)-tetracosatetraenoyl-CoA + L-carnitine <=> (9Z,12Z,15Z,18Z)-tetracosatetraenoylcarnitine + CoA  (endoplasmic reticulum)
   Genes: CRAT

125. HMR_2927, EC 2.3.1.21
   (6Z,9Z,12Z,15Z,18Z)-tetracosapentaenoyl-CoA + L-carnitine <=> (6Z,9Z,12Z,15Z,18Z)-tetracosapentaenoylcarnitine + CoA  (cytosol)
   Genes: CPT1A or CPT1C or CPT1B

126. HMR_2928
   (6Z,9Z,12Z,15Z,18Z)-tetracosapentaenoylcarnitine [cytosol] + L-carnitine [endoplasmic reticulum] <=> (6Z,9Z,12Z,15Z,18Z)-tetracosapentaenoylcarnitine [endoplasmic reticulum] + L-carnitine [cytosol]
   Genes: SLC22A5

127. HMR_2929, EC 2.3.1.7
   (6Z,9Z,12Z,15Z,18Z)-tetracosapentaenoyl-CoA + L-carnitine <=> (6Z,9Z,12Z,15Z,18Z)-tetracosapentaenoylcarnitine + CoA  (endoplasmic reticulum)
   Genes: CRAT

128. HMR_2930, EC 2.3.1.21
   (6Z,9Z,12Z,15Z,18Z,21Z)-tetracosahexaenoyl-CoA + L-carnitine <=> (6Z,9Z,12Z,15Z,18Z,21Z)-tetracosahexaenoylcarnitine + CoA  (cytosol)
   Genes: CPT1A or CPT1C or CPT1B

129. HMR_2931
   (6Z,9Z,12Z,15Z,18Z,21Z)-tetracosahexaenoylcarnitine [cytosol] + L-carnitine [endoplasmic reticulum] <=> (6Z,9Z,12Z,15Z,18Z,21Z)-tetracosahexaenoylcarnitine [endoplasmic reticulum] + L-carnitine [cytosol]
   Genes: SLC22A5

130. HMR_2932, EC 2.3.1.7
   (6Z,9Z,12Z,15Z,18Z,21Z)-tetracosahexaenoyl-CoA + L-carnitine <=> (6Z,9Z,12Z,15Z,18Z,21Z)-tetracosahexaenoylcarnitine + CoA  (endoplasmic reticulum)
   Genes: CRAT

131. HMR_2920, EC 2.3.1.7
   CoA + hexacosenoylcarnitine <=> hexacosenoyl-CoA + L-carnitine  (endoplasmic reticulum)
   Genes: CRAT

Genes: SLC22A5, CRAT, SLC25A20, SLC25A29, CPT1A, CPT1C, CPT1B